Ubiquinone and other terpenoid-quinone biosynthesis in Parabacteroides johnsonii DSM 18315
Subsystem of . (ModelSEED/MicrobiomeNotebooks), a genome-scale metabolic model of Parabacteroides johnsonii DSM 18315. It holds 7 reactions and 12 genes.
The model file names no subsystems; reactions are grouped by the subsystem or pathway that their identifiers have in BiGG, VMH, KEGG or MetaCyc, so a group may be only a fragment of its pathway.

1. rxn03397_c0, EC 2.1.1.201
   S-Adenosyl-L-methionine + 2-Octaprenyl-6-methoxy-1,4-benzoquinone → S-Adenosyl-homocysteine + H+ + 2-Octaprenyl-3-methyl-6-methoxy-1,4-benzoquinone  (cytosol)
   Genes: HENFFC_02045

2. L-Tyrosine:2-oxoglutarate aminotransferase (rxn00527_c0), EC 2.6.1.1, 2.6.1.5, 2.6.1.57
   2-Oxoglutarate + L-Tyrosine ⇌ L-Glutamate + p-hydroxyphenylpyruvate  (cytosol)
   Genes: HENFFC_04020 or HENFFC_07615 or HENFFC_11105 or HENFFC_17125 or HENFFC_18395 or HENFFC_04020 or HENFFC_06525

3. Chorismate hydroxymutase (rxn01258_c0), EC 5.4.4.2, 5.4.99.6
   Chorismate ⇌ Isochorismate  (cytosol)
   Genes: HENFFC_05095 or HENFFC_05095

4. 2-succinyl-5-enolpyruvyl-6-hydroxy-3-cyclohexene-1-carboxylate synthase (rxn11702_c0), EC 2.2.1.9
   2-Oxoglutarate + H+ + Isochorismate → CO2 + 2-Succinyl-5-enolpyruvyl-6-hydroxy-3-cyclohexene-1-carboxylate  (cytosol)
   Genes: HENFFC_04960

5. (1R,6R)-6-hydroxy-2-succinylcyclohexa-2,4-diene-1-carboxylate hydrolyase (2-succinylbenzoate-forming) (rxn02832_c0), EC 4.2.1.113
   SHCHC → H2O + Succinylbenzoate  (cytosol)
   Genes: HENFFC_04950

6. O-Succinylbenzoate:CoA ligase (AMP-forming) (rxn02831_c0), EC 6.2.1.26
   ATP + CoA + Succinylbenzoate → PPi + AMP + H+ + Succinylbenzoyl-CoA  (cytosol)
   Genes: HENFFC_04945

7. 4-(2-carboxyphenyl)-4-oxobutanoyl-CoA dehydratase (cyclizing) (rxn05024_c0), EC 4.1.3.36
   H+ + Succinylbenzoyl-CoA → H2O + 1,4-Dihydroxy-2-naphthoyl-CoA  (cytosol)
   Genes: HENFFC_04955